Fatty acid biosynthesis in Saccharomyces cerevisiae S288C
Subsystem of Model Exported from COBRA Toolbox (hongzhonglu/yeast_GEM_multi_omics_analysis), a genome-scale metabolic model of Saccharomyces cerevisiae S288C. It holds 18 reactions and 10 genes.

1. acetyl-CoA ACP transacylase
   acetyl-CoA + ACP1 <=> acetyl-ACP + CoA  (cytoplasm)
   Genes: ACP1 [YKL192C]

2. acetyl-CoA carboxylase, reaction
   acetyl-CoA + ATP + bicarbonate => ADP + H+ + malonyl-CoA + phosphate  (cytoplasm)
   Genes: BPL1 [YDL141W] and ACC1 [YNR016C]

3. fatty-acyl-CoA synthase (n-C16:0CoA)
   acetyl-CoA + 21 H+ + 7 malonyl-CoA + 14 NADPH => 7 CO2 + 7 CoA + 7 H2O + 14 NADP(+) + palmitoyl-CoA  (cytoplasm)
   Genes: FAS1 [YKL182W] and FAS2 [YPL231W]

4. fatty-acyl-CoA synthase (n-C18:0CoA)
   acetyl-CoA + 24 H+ + 8 malonyl-CoA + 16 NADPH => 8 CO2 + 8 CoA + 8 H2O + 16 NADP(+) + stearoyl-CoA  (cytoplasm)
   Genes: FAS1 [YKL182W] and FAS2 [YPL231W]

5. malonyl-CoA-ACP transacylase
   malonyl-CoA + ACP1 <=> carboxyacetyl-ACP + CoA  (cytoplasm)
   Genes: ACP1 [YKL192C] and MCT1 [YOR221C]

6. fatty-acid--CoA ligase (dodecanoate), ER membrane
   CoA + ATP + laurate <=> lauroyl-CoA + AMP + diphosphate  (cytoplasm)
   Genes: FAA1 [YOR317W]

7. fatty-acid--CoA ligase (tetradecanoate), ER membrane
   CoA + ATP + myristate <=> myristoyl-CoA + AMP + diphosphate  (cytoplasm)
   Genes: FAA4 [YMR246W] or FAA1 [YOR317W]

8. fatty-acid--CoA ligase (hexadecanoate), ER membrane
   CoA + ATP + palmitate <=> palmitoyl-CoA + AMP + diphosphate  (cytoplasm)
   Genes: FAA4 [YMR246W] or FAA1 [YOR317W]

9. fatty-acid--CoA ligase (hexadecenoate), ER membrane
   CoA + ATP + palmitoleate <=> palmitoleoyl-CoA(4-) + AMP + diphosphate  (cytoplasm)
   Genes: FAA4 [YMR246W] or FAA1 [YOR317W]

10. fatty-acid--CoA ligase (octadecanoate), ER membrane
   CoA + ATP + stearate <=> stearoyl-CoA + AMP + diphosphate  (cytoplasm)
   Genes: FAA4 [YMR246W] or FAA1 [YOR317W]

11. fatty-acid--CoA ligase (octadecenoate), ER membrane
   CoA + ATP + oleate <=> oleoyl-CoA + AMP + diphosphate  (cytoplasm)
   Genes: FAA4 [YMR246W] or FAA1 [YOR317W]

12. fatty-acid--CoA ligase (dodecanoate), lipid particle
   CoA + ATP + laurate <=> diphosphate + AMP + lauroyl-CoA  (cytoplasm)
   Genes: FAA1 [YOR317W]

13. fatty-acid--CoA ligase (tetradecanoate), lipid particle
   CoA + ATP + myristate <=> diphosphate + AMP + myristoyl-CoA  (cytoplasm)
   Genes: FAA4 [YMR246W] or FAA1 [YOR317W]

14. fatty-acid--CoA ligase (hexadecanoate), lipid particle
   CoA + ATP + palmitate <=> diphosphate + AMP + palmitoyl-CoA  (cytoplasm)
   Genes: FAA4 [YMR246W] or FAA1 [YOR317W]

15. fatty-acid--CoA ligase (hexadecenoate), lipid particle
   CoA + ATP + palmitoleate <=> diphosphate + AMP + palmitoleoyl-CoA(4-)  (cytoplasm)
   Genes: FAA4 [YMR246W] or FAA1 [YOR317W]

16. fatty-acid--CoA ligase (octadecanoate), lipid particle
   CoA + ATP + stearate <=> diphosphate + AMP + stearoyl-CoA  (cytoplasm)
   Genes: FAA4 [YMR246W] or FAA1 [YOR317W]

17. fatty-acid--CoA ligase (octadecenoate), lipid particle
   CoA + ATP + oleate <=> diphosphate + AMP + oleoyl-CoA  (cytoplasm)
   Genes: FAA4 [YMR246W] or FAA1 [YOR317W]

18. long-chain-fatty-acid---CoA ligase
   ATP + CoA + (9Z,12Z)-octadecadienoate => AMP + diphosphate + trans-2,cis-9-octadecadienoyl-CoA  (cytoplasm)
   Genes: FAA1 [YOR317W] or FAA2 [YER015W] or FAA4 [YMR246W] or FAA3 [YIL009W]
   Note: metabolites observed in metabolomics data (PR #156)

Genes: ACP1, BPL1, ACC1, MCT1, FAS1, FAS2, FAA1, FAA4, FAA2, FAA3